modelKMX_COL (edkerk/pcSecYeastSpecies): Transport (part 99 of 111)
Organism: an organism or community that the file does not name
21465 reactions and 269 genes.
The model file names no subsystems; reactions are grouped by the subsystem or pathway that their identifiers have in BiGG, VMH, KEGG or MetaCyc, so a group may be only a fragment of its pathway.

18259. antiport: beta-D-fructose vs urate [e]<=>[c] (r_1426_4_fwd)
   beta-D-fructose [extracellular] + urate [cytoplasm] => beta-D-fructose [cytoplasm] + urate [extracellular]
   Genes: KLMA_50032

18260. antiport: beta-D-fructose vs urate [e]<=>[c] (r_1426_3_rvs)
   beta-D-fructose [cytoplasm] + urate [extracellular] => beta-D-fructose [extracellular] + urate [cytoplasm]
   Genes: KLMA_10547

18261. antiport: beta-D-fructose vs urate [e]<=>[c] (r_1426_5_fwd)
   beta-D-fructose [extracellular] + urate [cytoplasm] => beta-D-fructose [cytoplasm] + urate [extracellular]
   Genes: KLMA_80389

18262. antiport: beta-D-fructose vs urate [e]<=>[c] (r_1426_4_rvs)
   beta-D-fructose [cytoplasm] + urate [extracellular] => beta-D-fructose [extracellular] + urate [cytoplasm]
   Genes: KLMA_50032

18263. antiport: beta-D-fructose vs urate [e]<=>[c] (r_1426_6_fwd)
   beta-D-fructose [extracellular] + urate [cytoplasm] => beta-D-fructose [cytoplasm] + urate [extracellular]
   Genes: KLMA_80273

18264. antiport: beta-D-fructose vs urate [e]<=>[c] (r_1426_5_rvs)
   beta-D-fructose [cytoplasm] + urate [extracellular] => beta-D-fructose [extracellular] + urate [cytoplasm]
   Genes: KLMA_80389

18265. antiport: beta-D-fructose vs urate [e]<=>[c] (r_1426_7_fwd)
   beta-D-fructose [extracellular] + urate [cytoplasm] => beta-D-fructose [cytoplasm] + urate [extracellular]
   Genes: KLMA_50360

18266. antiport: beta-D-fructose vs urate [e]<=>[c] (r_1426_6_rvs)
   beta-D-fructose [cytoplasm] + urate [extracellular] => beta-D-fructose [extracellular] + urate [cytoplasm]
   Genes: KLMA_80273

18267. antiport: beta-D-fructose vs urate [e]<=>[c] (r_1426_8_fwd)
   beta-D-fructose [extracellular] + urate [cytoplasm] => beta-D-fructose [cytoplasm] + urate [extracellular]
   Genes: KLMA_50361

18268. antiport: beta-D-fructose vs urate [e]<=>[c] (r_1426_7_rvs)
   beta-D-fructose [cytoplasm] + urate [extracellular] => beta-D-fructose [extracellular] + urate [cytoplasm]
   Genes: KLMA_50360

18269. antiport: beta-D-fructose vs urate [e]<=>[c] (r_1426_9_fwd)
   beta-D-fructose [extracellular] + urate [cytoplasm] => beta-D-fructose [cytoplasm] + urate [extracellular]
   Genes: KLMA_50362

18270. antiport: beta-D-fructose vs urate [e]<=>[c] (r_1426_8_rvs)
   beta-D-fructose [cytoplasm] + urate [extracellular] => beta-D-fructose [extracellular] + urate [cytoplasm]
   Genes: KLMA_50361

18271. antiport: D-fructose vs urate [e]<=>[c] (r_1434_10_fwd)
   D-fructose [extracellular] + urate [cytoplasm] => D-fructose [cytoplasm] + urate [extracellular]
   Genes: KLMA_20402

18272. symport: D-fructose, H+ [e]<=>[c] (r_1334_10_rvs)
   H+ [cytoplasm] + D-fructose [cytoplasm] => D-fructose [extracellular] + H+ [extracellular]
   Genes: KLMA_50362

18273. symport: D-fructose, H+ [e]<=>[c] (r_1334_10_fwd)
   D-fructose [extracellular] + H+ [extracellular] => H+ [cytoplasm] + D-fructose [cytoplasm]
   Genes: KLMA_50362

18274. symport: D-fructose, H+ [e]<=>[c] (r_1334_11_rvs)
   H+ [cytoplasm] + D-fructose [cytoplasm] => D-fructose [extracellular] + H+ [extracellular]
   Genes: KLMA_20402

18275. symport: D-fructose, H+ [e]<=>[c] (r_1334_11_fwd)
   D-fructose [extracellular] + H+ [extracellular] => H+ [cytoplasm] + D-fructose [cytoplasm]
   Genes: KLMA_20402

18276. symport: D-fructose, H+ [e]<=>[c] (r_1334_12_rvs)
   H+ [cytoplasm] + D-fructose [cytoplasm] => D-fructose [extracellular] + H+ [extracellular]
   Genes: KLMA_20580

18277. symport: D-fructose, H+ [e]<=>[c] (r_1334_12_fwd)
   D-fructose [extracellular] + H+ [extracellular] => H+ [cytoplasm] + D-fructose [cytoplasm]
   Genes: KLMA_20580

18278. symport: D-fructose, H+ [e]<=>[c] (r_1334_13_rvs)
   H+ [cytoplasm] + D-fructose [cytoplasm] => D-fructose [extracellular] + H+ [extracellular]
   Genes: KLMA_70050

18279. symport: D-fructose, H+ [e]<=>[c] (r_1334_13_fwd)
   D-fructose [extracellular] + H+ [extracellular] => H+ [cytoplasm] + D-fructose [cytoplasm]
   Genes: KLMA_70050

18280. symport: D-fructose, H+ [e]<=>[c] (r_1334_14_rvs)
   H+ [cytoplasm] + D-fructose [cytoplasm] => D-fructose [extracellular] + H+ [extracellular]
   Genes: KLMA_20830

18281. symport: D-fructose, H+ [e]<=>[c] (r_1334_14_fwd)
   D-fructose [extracellular] + H+ [extracellular] => H+ [cytoplasm] + D-fructose [cytoplasm]
   Genes: KLMA_20830

18282. symport: D-fructose, H+ [e]<=>[c] (r_1334_15_rvs)
   H+ [cytoplasm] + D-fructose [cytoplasm] => D-fructose [extracellular] + H+ [extracellular]
   Genes: KLMA_30010

18283. symport: D-fructose, H+ [e]<=>[c] (r_1334_15_fwd)
   D-fructose [extracellular] + H+ [extracellular] => H+ [cytoplasm] + D-fructose [cytoplasm]
   Genes: KLMA_30010

18284. symport: D-fructose, H+ [e]<=>[c] (r_1334_16_rvs)
   H+ [cytoplasm] + D-fructose [cytoplasm] => D-fructose [extracellular] + H+ [extracellular]
   Genes: KLMA_30728

18285. symport: D-fructose, H+ [e]<=>[c] (r_1334_16_fwd)
   D-fructose [extracellular] + H+ [extracellular] => H+ [cytoplasm] + D-fructose [cytoplasm]
   Genes: KLMA_30728

18286. symport: D-fructose, H+ [e]<=>[c] (r_1334_17_rvs)
   H+ [cytoplasm] + D-fructose [cytoplasm] => D-fructose [extracellular] + H+ [extracellular]
   Genes: KLMA_80005

18287. symport: D-fructose, H+ [e]<=>[c] (r_1334_17_fwd)
   D-fructose [extracellular] + H+ [extracellular] => H+ [cytoplasm] + D-fructose [cytoplasm]
   Genes: KLMA_80005

18288. symport: D-fructose, H+ [e]<=>[c] (r_1334_18_rvs)
   H+ [cytoplasm] + D-fructose [cytoplasm] => D-fructose [extracellular] + H+ [extracellular]
   Genes: KLMA_20638

18289. symport: D-fructose, H+ [e]<=>[c] (r_1334_18_fwd)
   D-fructose [extracellular] + H+ [extracellular] => H+ [cytoplasm] + D-fructose [cytoplasm]
   Genes: KLMA_20638

18290. symport: D-fructose, H+ [e]<=>[c] (r_1334_19_rvs)
   H+ [cytoplasm] + D-fructose [cytoplasm] => D-fructose [extracellular] + H+ [extracellular]
   Genes: KLMA_50363

18291. symport: D-fructose, H+ [e]<=>[c] (r_1334_19_fwd)
   D-fructose [extracellular] + H+ [extracellular] => H+ [cytoplasm] + D-fructose [cytoplasm]
   Genes: KLMA_50363

18292. symport: D-fructose, H+ [e]<=>[c] (r_1334_1_rvs)
   H+ [cytoplasm] + D-fructose [cytoplasm] => D-fructose [extracellular] + H+ [extracellular]
   Genes: KLMA_10545

18293. symport: D-fructose, H+ [e]<=>[c] (r_1334_1_fwd)
   D-fructose [extracellular] + H+ [extracellular] => H+ [cytoplasm] + D-fructose [cytoplasm]
   Genes: KLMA_10545

18294. symport: D-fructose, H+ [e]<=>[c] (r_1334_20_rvs)
   H+ [cytoplasm] + D-fructose [cytoplasm] => D-fructose [extracellular] + H+ [extracellular]
   Genes: KLMA_50364

18295. symport: D-fructose, H+ [e]<=>[c] (r_1334_20_fwd)
   D-fructose [extracellular] + H+ [extracellular] => H+ [cytoplasm] + D-fructose [cytoplasm]
   Genes: KLMA_50364

18296. symport: D-fructose, H+ [e]<=>[c] (r_1334_21_rvs)
   H+ [cytoplasm] + D-fructose [cytoplasm] => D-fructose [extracellular] + H+ [extracellular]
   Genes: KLMA_60507

18297. symport: D-fructose, H+ [e]<=>[c] (r_1334_21_fwd)
   D-fructose [extracellular] + H+ [extracellular] => H+ [cytoplasm] + D-fructose [cytoplasm]
   Genes: KLMA_60507

18298. symport: D-fructose, H+ [e]<=>[c] (r_1334_22_rvs)
   H+ [cytoplasm] + D-fructose [cytoplasm] => D-fructose [extracellular] + H+ [extracellular]
   Genes: KLMA_30607

18299. symport: D-fructose, H+ [e]<=>[c] (r_1334_22_fwd)
   D-fructose [extracellular] + H+ [extracellular] => H+ [cytoplasm] + D-fructose [cytoplasm]
   Genes: KLMA_30607

18300. symport: D-fructose, H+ [e]<=>[c] (r_1334_23_rvs)
   H+ [cytoplasm] + D-fructose [cytoplasm] => D-fructose [extracellular] + H+ [extracellular]
   Genes: KLMA_60180

18301. symport: D-fructose, H+ [e]<=>[c] (r_1334_23_fwd)
   D-fructose [extracellular] + H+ [extracellular] => H+ [cytoplasm] + D-fructose [cytoplasm]
   Genes: KLMA_60180

18302. symport: D-fructose, H+ [e]<=>[c] (r_1334_24_rvs)
   H+ [cytoplasm] + D-fructose [cytoplasm] => D-fructose [extracellular] + H+ [extracellular]
   Genes: KLMA_70145

18303. symport: D-fructose, H+ [e]<=>[c] (r_1334_24_fwd)
   D-fructose [extracellular] + H+ [extracellular] => H+ [cytoplasm] + D-fructose [cytoplasm]
   Genes: KLMA_70145

18304. symport: D-fructose, H+ [e]<=>[c] (r_1334_25_rvs)
   H+ [cytoplasm] + D-fructose [cytoplasm] => D-fructose [extracellular] + H+ [extracellular]
   Genes: KLMA_80101

18305. symport: D-fructose, H+ [e]<=>[c] (r_1334_25_fwd)
   D-fructose [extracellular] + H+ [extracellular] => H+ [cytoplasm] + D-fructose [cytoplasm]
   Genes: KLMA_80101

18306. symport: D-fructose, H+ [e]<=>[c] (r_1334_2_rvs)
   H+ [cytoplasm] + D-fructose [cytoplasm] => D-fructose [extracellular] + H+ [extracellular]
   Genes: KLMA_10546

18307. symport: D-fructose, H+ [e]<=>[c] (r_1334_2_fwd)
   D-fructose [extracellular] + H+ [extracellular] => H+ [cytoplasm] + D-fructose [cytoplasm]
   Genes: KLMA_10546

18308. symport: D-fructose, H+ [e]<=>[c] (r_1334_3_rvs)
   H+ [cytoplasm] + D-fructose [cytoplasm] => D-fructose [extracellular] + H+ [extracellular]
   Genes: KLMA_10547

18309. symport: D-fructose, H+ [e]<=>[c] (r_1334_3_fwd)
   D-fructose [extracellular] + H+ [extracellular] => H+ [cytoplasm] + D-fructose [cytoplasm]
   Genes: KLMA_10547

18310. symport: D-fructose, H+ [e]<=>[c] (r_1334_4_rvs)
   H+ [cytoplasm] + D-fructose [cytoplasm] => D-fructose [extracellular] + H+ [extracellular]
   Genes: KLMA_50032

18311. symport: D-fructose, H+ [e]<=>[c] (r_1334_4_fwd)
   D-fructose [extracellular] + H+ [extracellular] => H+ [cytoplasm] + D-fructose [cytoplasm]
   Genes: KLMA_50032

18312. symport: D-fructose, H+ [e]<=>[c] (r_1334_5_rvs)
   H+ [cytoplasm] + D-fructose [cytoplasm] => D-fructose [extracellular] + H+ [extracellular]
   Genes: KLMA_80389

18313. symport: D-fructose, H+ [e]<=>[c] (r_1334_5_fwd)
   D-fructose [extracellular] + H+ [extracellular] => H+ [cytoplasm] + D-fructose [cytoplasm]
   Genes: KLMA_80389

18314. symport: D-fructose, H+ [e]<=>[c] (r_1334_6_rvs)
   H+ [cytoplasm] + D-fructose [cytoplasm] => D-fructose [extracellular] + H+ [extracellular]
   Genes: KLMA_70003

18315. symport: D-fructose, H+ [e]<=>[c] (r_1334_6_fwd)
   D-fructose [extracellular] + H+ [extracellular] => H+ [cytoplasm] + D-fructose [cytoplasm]
   Genes: KLMA_70003

18316. symport: D-fructose, H+ [e]<=>[c] (r_1334_7_rvs)
   H+ [cytoplasm] + D-fructose [cytoplasm] => D-fructose [extracellular] + H+ [extracellular]
   Genes: KLMA_80273

18317. symport: D-fructose, H+ [e]<=>[c] (r_1334_7_fwd)
   D-fructose [extracellular] + H+ [extracellular] => H+ [cytoplasm] + D-fructose [cytoplasm]
   Genes: KLMA_80273

18318. symport: D-fructose, H+ [e]<=>[c] (r_1334_8_rvs)
   H+ [cytoplasm] + D-fructose [cytoplasm] => D-fructose [extracellular] + H+ [extracellular]
   Genes: KLMA_50360

18319. symport: D-fructose, H+ [e]<=>[c] (r_1334_8_fwd)
   D-fructose [extracellular] + H+ [extracellular] => H+ [cytoplasm] + D-fructose [cytoplasm]
   Genes: KLMA_50360

18320. symport: D-fructose, H+ [e]<=>[c] (r_1334_9_rvs)
   H+ [cytoplasm] + D-fructose [cytoplasm] => D-fructose [extracellular] + H+ [extracellular]
   Genes: KLMA_50361

18321. symport: D-fructose, H+ [e]<=>[c] (r_1334_9_fwd)
   D-fructose [extracellular] + H+ [extracellular] => H+ [cytoplasm] + D-fructose [cytoplasm]
   Genes: KLMA_50361

18322. antiport: D-fructose vs urate [e]<=>[c] (r_1434_10_rvs)
   D-fructose [cytoplasm] + urate [extracellular] => D-fructose [extracellular] + urate [cytoplasm]
   Genes: KLMA_20402

18323. antiport: D-fructose vs urate [e]<=>[c] (r_1434_11_fwd)
   D-fructose [extracellular] + urate [cytoplasm] => D-fructose [cytoplasm] + urate [extracellular]
   Genes: KLMA_20580

18324. antiport: D-fructose vs urate [e]<=>[c] (r_1434_11_rvs)
   D-fructose [cytoplasm] + urate [extracellular] => D-fructose [extracellular] + urate [cytoplasm]
   Genes: KLMA_20580

18325. antiport: D-fructose vs urate [e]<=>[c] (r_1434_12_fwd)
   D-fructose [extracellular] + urate [cytoplasm] => D-fructose [cytoplasm] + urate [extracellular]
   Genes: KLMA_50363

18326. antiport: D-fructose vs urate [e]<=>[c] (r_1434_12_rvs)
   D-fructose [cytoplasm] + urate [extracellular] => D-fructose [extracellular] + urate [cytoplasm]
   Genes: KLMA_50363

18327. antiport: D-fructose vs urate [e]<=>[c] (r_1434_13_fwd)
   D-fructose [extracellular] + urate [cytoplasm] => D-fructose [cytoplasm] + urate [extracellular]
   Genes: KLMA_50364

18328. antiport: D-fructose vs urate [e]<=>[c] (r_1434_13_rvs)
   D-fructose [cytoplasm] + urate [extracellular] => D-fructose [extracellular] + urate [cytoplasm]
   Genes: KLMA_50364

18329. antiport: D-fructose vs urate [e]<=>[c] (r_1434_14_fwd)
   D-fructose [extracellular] + urate [cytoplasm] => D-fructose [cytoplasm] + urate [extracellular]
   Genes: KLMA_30607

18330. antiport: D-fructose vs urate [e]<=>[c] (r_1434_14_rvs)
   D-fructose [cytoplasm] + urate [extracellular] => D-fructose [extracellular] + urate [cytoplasm]
   Genes: KLMA_30607

18331. antiport: D-fructose vs urate [e]<=>[c] (r_1434_15_fwd)
   D-fructose [extracellular] + urate [cytoplasm] => D-fructose [cytoplasm] + urate [extracellular]
   Genes: KLMA_60180

18332. antiport: D-fructose vs urate [e]<=>[c] (r_1434_15_rvs)
   D-fructose [cytoplasm] + urate [extracellular] => D-fructose [extracellular] + urate [cytoplasm]
   Genes: KLMA_60180

18333. antiport: D-fructose vs urate [e]<=>[c] (r_1434_16_fwd)
   D-fructose [extracellular] + urate [cytoplasm] => D-fructose [cytoplasm] + urate [extracellular]
   Genes: KLMA_70145

18334. antiport: D-fructose vs urate [e]<=>[c] (r_1434_16_rvs)
   D-fructose [cytoplasm] + urate [extracellular] => D-fructose [extracellular] + urate [cytoplasm]
   Genes: KLMA_70145

18335. antiport: D-fructose vs urate [e]<=>[c] (r_1434_1_fwd)
   D-fructose [extracellular] + urate [cytoplasm] => D-fructose [cytoplasm] + urate [extracellular]
   Genes: KLMA_10545

18336. antiport: D-fructose vs urate [e]<=>[c] (r_1434_1_rvs)
   D-fructose [cytoplasm] + urate [extracellular] => D-fructose [extracellular] + urate [cytoplasm]
   Genes: KLMA_10545

18337. antiport: D-fructose vs urate [e]<=>[c] (r_1434_2_fwd)
   D-fructose [extracellular] + urate [cytoplasm] => D-fructose [cytoplasm] + urate [extracellular]
   Genes: KLMA_10546

18338. antiport: D-fructose vs urate [e]<=>[c] (r_1434_2_rvs)
   D-fructose [cytoplasm] + urate [extracellular] => D-fructose [extracellular] + urate [cytoplasm]
   Genes: KLMA_10546

18339. antiport: D-fructose vs urate [e]<=>[c] (r_1434_3_fwd)
   D-fructose [extracellular] + urate [cytoplasm] => D-fructose [cytoplasm] + urate [extracellular]
   Genes: KLMA_10547

18340. antiport: D-fructose vs urate [e]<=>[c] (r_1434_3_rvs)
   D-fructose [cytoplasm] + urate [extracellular] => D-fructose [extracellular] + urate [cytoplasm]
   Genes: KLMA_10547

18341. antiport: D-fructose vs urate [e]<=>[c] (r_1434_4_fwd)
   D-fructose [extracellular] + urate [cytoplasm] => D-fructose [cytoplasm] + urate [extracellular]
   Genes: KLMA_50032

18342. antiport: D-fructose vs urate [e]<=>[c] (r_1434_4_rvs)
   D-fructose [cytoplasm] + urate [extracellular] => D-fructose [extracellular] + urate [cytoplasm]
   Genes: KLMA_50032

18343. antiport: D-fructose vs urate [e]<=>[c] (r_1434_5_fwd)
   D-fructose [extracellular] + urate [cytoplasm] => D-fructose [cytoplasm] + urate [extracellular]
   Genes: KLMA_80389

18344. antiport: D-fructose vs urate [e]<=>[c] (r_1434_5_rvs)
   D-fructose [cytoplasm] + urate [extracellular] => D-fructose [extracellular] + urate [cytoplasm]
   Genes: KLMA_80389

18345. antiport: D-fructose vs urate [e]<=>[c] (r_1434_6_fwd)
   D-fructose [extracellular] + urate [cytoplasm] => D-fructose [cytoplasm] + urate [extracellular]
   Genes: KLMA_80273

18346. antiport: D-fructose vs urate [e]<=>[c] (r_1434_6_rvs)
   D-fructose [cytoplasm] + urate [extracellular] => D-fructose [extracellular] + urate [cytoplasm]
   Genes: KLMA_80273

18347. antiport: D-fructose vs urate [e]<=>[c] (r_1434_7_fwd)
   D-fructose [extracellular] + urate [cytoplasm] => D-fructose [cytoplasm] + urate [extracellular]
   Genes: KLMA_50360

18348. antiport: D-fructose vs urate [e]<=>[c] (r_1434_7_rvs)
   D-fructose [cytoplasm] + urate [extracellular] => D-fructose [extracellular] + urate [cytoplasm]
   Genes: KLMA_50360

18349. antiport: D-fructose vs urate [e]<=>[c] (r_1434_8_fwd)
   D-fructose [extracellular] + urate [cytoplasm] => D-fructose [cytoplasm] + urate [extracellular]
   Genes: KLMA_50361

18350. antiport: D-fructose vs urate [e]<=>[c] (r_1434_8_rvs)
   D-fructose [cytoplasm] + urate [extracellular] => D-fructose [extracellular] + urate [cytoplasm]
   Genes: KLMA_50361

18351. antiport: D-fructose vs urate [e]<=>[c] (r_1434_9_fwd)
   D-fructose [extracellular] + urate [cytoplasm] => D-fructose [cytoplasm] + urate [extracellular]
   Genes: KLMA_50362

18352. antiport: D-fructose vs urate [e]<=>[c] (r_1434_9_rvs)
   D-fructose [cytoplasm] + urate [extracellular] => D-fructose [extracellular] + urate [cytoplasm]
   Genes: KLMA_50362

18353. diffusion: D-fructose [e]<=>[c] (r_1585_10_fwd)
   D-fructose [extracellular] => D-fructose [cytoplasm]
   Genes: KLMA_50362

18354. diffusion: D-fructose [e]<=>[c] (r_1585_10_rvs)
   D-fructose [cytoplasm] => D-fructose [extracellular]
   Genes: KLMA_50362

18355. diffusion: D-fructose [e]<=>[c] (r_1585_11_fwd)
   D-fructose [extracellular] => D-fructose [cytoplasm]
   Genes: KLMA_20402

18356. diffusion: D-fructose [e]<=>[c] (r_1585_11_rvs)
   D-fructose [cytoplasm] => D-fructose [extracellular]
   Genes: KLMA_20402

18357. diffusion: D-fructose [e]<=>[c] (r_1585_12_fwd)
   D-fructose [extracellular] => D-fructose [cytoplasm]
   Genes: KLMA_20580

18358. diffusion: D-fructose [e]<=>[c] (r_1585_12_rvs)
   D-fructose [cytoplasm] => D-fructose [extracellular]
   Genes: KLMA_20580

18359. diffusion: D-fructose [e]<=>[c] (r_1585_13_fwd)
   D-fructose [extracellular] => D-fructose [cytoplasm]
   Genes: KLMA_70050

18360. diffusion: D-fructose [e]<=>[c] (r_1585_13_rvs)
   D-fructose [cytoplasm] => D-fructose [extracellular]
   Genes: KLMA_70050

18361. diffusion: D-fructose [e]<=>[c] (r_1585_14_fwd)
   D-fructose [extracellular] => D-fructose [cytoplasm]
   Genes: KLMA_20830

18362. diffusion: D-fructose [e]<=>[c] (r_1585_14_rvs)
   D-fructose [cytoplasm] => D-fructose [extracellular]
   Genes: KLMA_20830

18363. diffusion: D-fructose [e]<=>[c] (r_1585_15_fwd)
   D-fructose [extracellular] => D-fructose [cytoplasm]
   Genes: KLMA_30010

18364. diffusion: D-fructose [e]<=>[c] (r_1585_15_rvs)
   D-fructose [cytoplasm] => D-fructose [extracellular]
   Genes: KLMA_30010

18365. diffusion: D-fructose [e]<=>[c] (r_1585_16_fwd)
   D-fructose [extracellular] => D-fructose [cytoplasm]
   Genes: KLMA_30728

18366. diffusion: D-fructose [e]<=>[c] (r_1585_16_rvs)
   D-fructose [cytoplasm] => D-fructose [extracellular]
   Genes: KLMA_30728

18367. diffusion: D-fructose [e]<=>[c] (r_1585_17_fwd)
   D-fructose [extracellular] => D-fructose [cytoplasm]
   Genes: KLMA_80005

18368. diffusion: D-fructose [e]<=>[c] (r_1585_17_rvs)
   D-fructose [cytoplasm] => D-fructose [extracellular]
   Genes: KLMA_80005

18369. diffusion: D-fructose [e]<=>[c] (r_1585_18_fwd)
   D-fructose [extracellular] => D-fructose [cytoplasm]
   Genes: KLMA_20638

18370. diffusion: D-fructose [e]<=>[c] (r_1585_18_rvs)
   D-fructose [cytoplasm] => D-fructose [extracellular]
   Genes: KLMA_20638

18371. diffusion: D-fructose [e]<=>[c] (r_1585_19_fwd)
   D-fructose [extracellular] => D-fructose [cytoplasm]
   Genes: KLMA_50363

18372. diffusion: D-fructose [e]<=>[c] (r_1585_19_rvs)
   D-fructose [cytoplasm] => D-fructose [extracellular]
   Genes: KLMA_50363

18373. diffusion: D-fructose [e]<=>[c] (r_1585_1_fwd)
   D-fructose [extracellular] => D-fructose [cytoplasm]
   Genes: KLMA_10545

18374. diffusion: D-fructose [e]<=>[c] (r_1585_1_rvs)
   D-fructose [cytoplasm] => D-fructose [extracellular]
   Genes: KLMA_10545

18375. diffusion: D-fructose [e]<=>[c] (r_1585_20_fwd)
   D-fructose [extracellular] => D-fructose [cytoplasm]
   Genes: KLMA_50364

18376. diffusion: D-fructose [e]<=>[c] (r_1585_20_rvs)
   D-fructose [cytoplasm] => D-fructose [extracellular]
   Genes: KLMA_50364

18377. diffusion: D-fructose [e]<=>[c] (r_1585_21_fwd)
   D-fructose [extracellular] => D-fructose [cytoplasm]
   Genes: KLMA_60507

18378. diffusion: D-fructose [e]<=>[c] (r_1585_21_rvs)
   D-fructose [cytoplasm] => D-fructose [extracellular]
   Genes: KLMA_60507

18379. diffusion: D-fructose [e]<=>[c] (r_1585_22_fwd)
   D-fructose [extracellular] => D-fructose [cytoplasm]
   Genes: KLMA_30607

18380. diffusion: D-fructose [e]<=>[c] (r_1585_22_rvs)
   D-fructose [cytoplasm] => D-fructose [extracellular]
   Genes: KLMA_30607

18381. diffusion: D-fructose [e]<=>[c] (r_1585_23_fwd)
   D-fructose [extracellular] => D-fructose [cytoplasm]
   Genes: KLMA_60180

18382. diffusion: D-fructose [e]<=>[c] (r_1585_23_rvs)
   D-fructose [cytoplasm] => D-fructose [extracellular]
   Genes: KLMA_60180

18383. diffusion: D-fructose [e]<=>[c] (r_1585_24_fwd)
   D-fructose [extracellular] => D-fructose [cytoplasm]
   Genes: KLMA_40096

18384. diffusion: D-fructose [e]<=>[c] (r_1585_24_rvs)
   D-fructose [cytoplasm] => D-fructose [extracellular]
   Genes: KLMA_40096

18385. diffusion: D-fructose [e]<=>[c] (r_1585_25_fwd)
   D-fructose [extracellular] => D-fructose [cytoplasm]
   Genes: KLMA_20544

18386. diffusion: D-fructose [e]<=>[c] (r_1585_25_rvs)
   D-fructose [cytoplasm] => D-fructose [extracellular]
   Genes: KLMA_20544

18387. diffusion: D-fructose [e]<=>[c] (r_1585_26_fwd)
   D-fructose [extracellular] => D-fructose [cytoplasm]
   Genes: KLMA_70145

18388. diffusion: D-fructose [e]<=>[c] (r_1585_26_rvs)
   D-fructose [cytoplasm] => D-fructose [extracellular]
   Genes: KLMA_70145

18389. diffusion: D-fructose [e]<=>[c] (r_1585_27_fwd)
   D-fructose [extracellular] => D-fructose [cytoplasm]
   Genes: KLMA_80101

18390. diffusion: D-fructose [e]<=>[c] (r_1585_27_rvs)
   D-fructose [cytoplasm] => D-fructose [extracellular]
   Genes: KLMA_80101

18391. diffusion: D-fructose [e]<=>[c] (r_1585_2_fwd)
   D-fructose [extracellular] => D-fructose [cytoplasm]
   Genes: KLMA_10546

18392. diffusion: D-fructose [e]<=>[c] (r_1585_2_rvs)
   D-fructose [cytoplasm] => D-fructose [extracellular]
   Genes: KLMA_10546

18393. diffusion: D-fructose [e]<=>[c] (r_1585_3_fwd)
   D-fructose [extracellular] => D-fructose [cytoplasm]
   Genes: KLMA_10547

18394. diffusion: D-fructose [e]<=>[c] (r_1585_3_rvs)
   D-fructose [cytoplasm] => D-fructose [extracellular]
   Genes: KLMA_10547

18395. diffusion: D-fructose [e]<=>[c] (r_1585_4_fwd)
   D-fructose [extracellular] => D-fructose [cytoplasm]
   Genes: KLMA_50032

18396. diffusion: D-fructose [e]<=>[c] (r_1585_4_rvs)
   D-fructose [cytoplasm] => D-fructose [extracellular]
   Genes: KLMA_50032

18397. diffusion: D-fructose [e]<=>[c] (r_1585_5_fwd)
   D-fructose [extracellular] => D-fructose [cytoplasm]
   Genes: KLMA_80389

18398. diffusion: D-fructose [e]<=>[c] (r_1585_5_rvs)
   D-fructose [cytoplasm] => D-fructose [extracellular]
   Genes: KLMA_80389

18399. diffusion: D-fructose [e]<=>[c] (r_1585_6_fwd)
   D-fructose [extracellular] => D-fructose [cytoplasm]
   Genes: KLMA_70003

18400. diffusion: D-fructose [e]<=>[c] (r_1585_6_rvs)
   D-fructose [cytoplasm] => D-fructose [extracellular]
   Genes: KLMA_70003

18401. diffusion: D-fructose [e]<=>[c] (r_1585_7_fwd)
   D-fructose [extracellular] => D-fructose [cytoplasm]
   Genes: KLMA_80273

18402. diffusion: D-fructose [e]<=>[c] (r_1585_7_rvs)
   D-fructose [cytoplasm] => D-fructose [extracellular]
   Genes: KLMA_80273

18403. diffusion: D-fructose [e]<=>[c] (r_1585_8_fwd)
   D-fructose [extracellular] => D-fructose [cytoplasm]
   Genes: KLMA_50360

18404. diffusion: D-fructose [e]<=>[c] (r_1585_8_rvs)
   D-fructose [cytoplasm] => D-fructose [extracellular]
   Genes: KLMA_50360

18405. diffusion: D-fructose [e]<=>[c] (r_1585_9_fwd)
   D-fructose [extracellular] => D-fructose [cytoplasm]
   Genes: KLMA_50361

18406. diffusion: D-fructose [e]<=>[c] (r_1585_9_rvs)
   D-fructose [cytoplasm] => D-fructose [extracellular]
   Genes: KLMA_50361

18407. diffusion: urate [e]<=>[c] (r_1719_1_fwd)
   urate [cytoplasm] => urate [extracellular]
   Genes: KLMA_20691

18408. antiport: beta-D-fructose vs urate [e]<=>[c] (r_1426_9_rvs)
   beta-D-fructose [cytoplasm] + urate [extracellular] => beta-D-fructose [extracellular] + urate [cytoplasm]
   Genes: KLMA_50362

18409. diffusion: urate [e]<=>[c] (r_1719_2_fwd)
   urate [cytoplasm] => urate [extracellular]
   Genes: KLMA_60040

18410. diffusion: urate [e]<=>[c] (r_1719_1_rvs)
   urate [extracellular] => urate [cytoplasm]
   Genes: KLMA_20691

18411. diffusion: urate [e]<=>[c] (r_1719_3_fwd)
   urate [cytoplasm] => urate [extracellular]
   Genes: KLMA_20459

18412. diffusion: urate [e]<=>[c] (r_1719_2_rvs)
   urate [extracellular] => urate [cytoplasm]
   Genes: KLMA_60040

18413. diffusion: urate [e]<=>[c] (r_1719_4_fwd)
   urate [cytoplasm] => urate [extracellular]
   Genes: KLMA_80367

18414. diffusion: urate [e]<=>[c] (r_1719_3_rvs)
   urate [extracellular] => urate [cytoplasm]
   Genes: KLMA_20459

18415. diffusion: urate [e]<=>[c] (r_1719_5_fwd)
   urate [cytoplasm] => urate [extracellular]
   Genes: KLMA_50592

18416. diffusion: urate [e]<=>[c] (r_1719_4_rvs)
   urate [extracellular] => urate [cytoplasm]
   Genes: KLMA_80367

18417. diffusion: urate [e]<=>[c] (r_1719_6_fwd)
   urate [cytoplasm] => urate [extracellular]
   Genes: KLMA_10712

18418. diffusion: urate [e]<=>[c] (r_1719_5_rvs)
   urate [extracellular] => urate [cytoplasm]
   Genes: KLMA_50592

18419. diffusion: urate [e]<=>[c] (r_1719_7_fwd)
   urate [cytoplasm] => urate [extracellular]
   Genes: KLMA_50274

18420. diffusion: urate [e]<=>[c] (r_1719_6_rvs)
   urate [extracellular] => urate [cytoplasm]
   Genes: KLMA_10712

18421. diffusion: urate [e]<=>[c] (r_1719_7_rvs)
   urate [extracellular] => urate [cytoplasm]
   Genes: KLMA_50274

18422. diffusion: beta-D-fructose [e]<=>[c] (r_1568_10_fwd)
   beta-D-fructose [extracellular] => beta-D-fructose [cytoplasm]
   Genes: KLMA_50362

18423. diffusion: beta-D-fructose [e]<=>[c] (r_1568_10_rvs)
   beta-D-fructose [cytoplasm] => beta-D-fructose [extracellular]
   Genes: KLMA_50362

18424. diffusion: beta-D-fructose [e]<=>[c] (r_1568_11_fwd)
   beta-D-fructose [extracellular] => beta-D-fructose [cytoplasm]
   Genes: KLMA_20402

18425. diffusion: beta-D-fructose [e]<=>[c] (r_1568_11_rvs)
   beta-D-fructose [cytoplasm] => beta-D-fructose [extracellular]
   Genes: KLMA_20402

18426. diffusion: beta-D-fructose [e]<=>[c] (r_1568_12_fwd)
   beta-D-fructose [extracellular] => beta-D-fructose [cytoplasm]
   Genes: KLMA_20580

18427. diffusion: beta-D-fructose [e]<=>[c] (r_1568_12_rvs)
   beta-D-fructose [cytoplasm] => beta-D-fructose [extracellular]
   Genes: KLMA_20580

18428. diffusion: beta-D-fructose [e]<=>[c] (r_1568_13_fwd)
   beta-D-fructose [extracellular] => beta-D-fructose [cytoplasm]
   Genes: KLMA_70050

18429. diffusion: beta-D-fructose [e]<=>[c] (r_1568_13_rvs)
   beta-D-fructose [cytoplasm] => beta-D-fructose [extracellular]
   Genes: KLMA_70050

18430. diffusion: beta-D-fructose [e]<=>[c] (r_1568_14_fwd)
   beta-D-fructose [extracellular] => beta-D-fructose [cytoplasm]
   Genes: KLMA_20830

18431. diffusion: beta-D-fructose [e]<=>[c] (r_1568_14_rvs)
   beta-D-fructose [cytoplasm] => beta-D-fructose [extracellular]
   Genes: KLMA_20830

18432. diffusion: beta-D-fructose [e]<=>[c] (r_1568_15_fwd)
   beta-D-fructose [extracellular] => beta-D-fructose [cytoplasm]
   Genes: KLMA_30010

18433. diffusion: beta-D-fructose [e]<=>[c] (r_1568_15_rvs)
   beta-D-fructose [cytoplasm] => beta-D-fructose [extracellular]
   Genes: KLMA_30010

18434. diffusion: beta-D-fructose [e]<=>[c] (r_1568_16_fwd)
   beta-D-fructose [extracellular] => beta-D-fructose [cytoplasm]
   Genes: KLMA_30728

18435. diffusion: beta-D-fructose [e]<=>[c] (r_1568_16_rvs)
   beta-D-fructose [cytoplasm] => beta-D-fructose [extracellular]
   Genes: KLMA_30728

18436. diffusion: beta-D-fructose [e]<=>[c] (r_1568_17_fwd)
   beta-D-fructose [extracellular] => beta-D-fructose [cytoplasm]
   Genes: KLMA_80005

18437. diffusion: beta-D-fructose [e]<=>[c] (r_1568_17_rvs)
   beta-D-fructose [cytoplasm] => beta-D-fructose [extracellular]
   Genes: KLMA_80005

18438. diffusion: beta-D-fructose [e]<=>[c] (r_1568_18_fwd)
   beta-D-fructose [extracellular] => beta-D-fructose [cytoplasm]
   Genes: KLMA_20638

18439. diffusion: beta-D-fructose [e]<=>[c] (r_1568_18_rvs)
   beta-D-fructose [cytoplasm] => beta-D-fructose [extracellular]
   Genes: KLMA_20638

18440. diffusion: beta-D-fructose [e]<=>[c] (r_1568_19_fwd)
   beta-D-fructose [extracellular] => beta-D-fructose [cytoplasm]
   Genes: KLMA_50363

18441. diffusion: beta-D-fructose [e]<=>[c] (r_1568_19_rvs)
   beta-D-fructose [cytoplasm] => beta-D-fructose [extracellular]
   Genes: KLMA_50363

18442. diffusion: beta-D-fructose [e]<=>[c] (r_1568_1_fwd)
   beta-D-fructose [extracellular] => beta-D-fructose [cytoplasm]
   Genes: KLMA_10545

18443. diffusion: beta-D-fructose [e]<=>[c] (r_1568_1_rvs)
   beta-D-fructose [cytoplasm] => beta-D-fructose [extracellular]
   Genes: KLMA_10545

18444. diffusion: beta-D-fructose [e]<=>[c] (r_1568_20_fwd)
   beta-D-fructose [extracellular] => beta-D-fructose [cytoplasm]
   Genes: KLMA_50364

18445. diffusion: beta-D-fructose [e]<=>[c] (r_1568_20_rvs)
   beta-D-fructose [cytoplasm] => beta-D-fructose [extracellular]
   Genes: KLMA_50364

18446. diffusion: beta-D-fructose [e]<=>[c] (r_1568_21_fwd)
   beta-D-fructose [extracellular] => beta-D-fructose [cytoplasm]
   Genes: KLMA_60507

18447. diffusion: beta-D-fructose [e]<=>[c] (r_1568_21_rvs)
   beta-D-fructose [cytoplasm] => beta-D-fructose [extracellular]
   Genes: KLMA_60507

18448. diffusion: beta-D-fructose [e]<=>[c] (r_1568_22_fwd)
   beta-D-fructose [extracellular] => beta-D-fructose [cytoplasm]
   Genes: KLMA_30607

18449. diffusion: beta-D-fructose [e]<=>[c] (r_1568_22_rvs)
   beta-D-fructose [cytoplasm] => beta-D-fructose [extracellular]
   Genes: KLMA_30607

18450. diffusion: beta-D-fructose [e]<=>[c] (r_1568_23_fwd)
   beta-D-fructose [extracellular] => beta-D-fructose [cytoplasm]
   Genes: KLMA_60180

18451. diffusion: beta-D-fructose [e]<=>[c] (r_1568_23_rvs)
   beta-D-fructose [cytoplasm] => beta-D-fructose [extracellular]
   Genes: KLMA_60180

18452. diffusion: beta-D-fructose [e]<=>[c] (r_1568_24_fwd)
   beta-D-fructose [extracellular] => beta-D-fructose [cytoplasm]
   Genes: KLMA_40096

18453. diffusion: beta-D-fructose [e]<=>[c] (r_1568_24_rvs)
   beta-D-fructose [cytoplasm] => beta-D-fructose [extracellular]
   Genes: KLMA_40096

18454. diffusion: beta-D-fructose [e]<=>[c] (r_1568_25_fwd)
   beta-D-fructose [extracellular] => beta-D-fructose [cytoplasm]
   Genes: KLMA_20544

18455. diffusion: beta-D-fructose [e]<=>[c] (r_1568_25_rvs)
   beta-D-fructose [cytoplasm] => beta-D-fructose [extracellular]
   Genes: KLMA_20544

18456. diffusion: beta-D-fructose [e]<=>[c] (r_1568_26_fwd)
   beta-D-fructose [extracellular] => beta-D-fructose [cytoplasm]
   Genes: KLMA_70145

18457. diffusion: beta-D-fructose [e]<=>[c] (r_1568_26_rvs)
   beta-D-fructose [cytoplasm] => beta-D-fructose [extracellular]
   Genes: KLMA_70145

18458. diffusion: beta-D-fructose [e]<=>[c] (r_1568_27_fwd)
   beta-D-fructose [extracellular] => beta-D-fructose [cytoplasm]
   Genes: KLMA_80101

18459. diffusion: beta-D-fructose [e]<=>[c] (r_1568_27_rvs)
   beta-D-fructose [cytoplasm] => beta-D-fructose [extracellular]
   Genes: KLMA_80101

18460. diffusion: beta-D-fructose [e]<=>[c] (r_1568_2_fwd)
   beta-D-fructose [extracellular] => beta-D-fructose [cytoplasm]
   Genes: KLMA_10546

18461. diffusion: beta-D-fructose [e]<=>[c] (r_1568_2_rvs)
   beta-D-fructose [cytoplasm] => beta-D-fructose [extracellular]
   Genes: KLMA_10546

18462. diffusion: beta-D-fructose [e]<=>[c] (r_1568_3_fwd)
   beta-D-fructose [extracellular] => beta-D-fructose [cytoplasm]
   Genes: KLMA_10547

18463. diffusion: beta-D-fructose [e]<=>[c] (r_1568_3_rvs)
   beta-D-fructose [cytoplasm] => beta-D-fructose [extracellular]
   Genes: KLMA_10547

18464. diffusion: beta-D-fructose [e]<=>[c] (r_1568_4_fwd)
   beta-D-fructose [extracellular] => beta-D-fructose [cytoplasm]
   Genes: KLMA_50032

18465. diffusion: beta-D-fructose [e]<=>[c] (r_1568_4_rvs)
   beta-D-fructose [cytoplasm] => beta-D-fructose [extracellular]
   Genes: KLMA_50032

18466. diffusion: beta-D-fructose [e]<=>[c] (r_1568_5_fwd)
   beta-D-fructose [extracellular] => beta-D-fructose [cytoplasm]
   Genes: KLMA_80389

18467. diffusion: beta-D-fructose [e]<=>[c] (r_1568_5_rvs)
   beta-D-fructose [cytoplasm] => beta-D-fructose [extracellular]
   Genes: KLMA_80389

18468. diffusion: beta-D-fructose [e]<=>[c] (r_1568_6_fwd)
   beta-D-fructose [extracellular] => beta-D-fructose [cytoplasm]
   Genes: KLMA_70003

18469. diffusion: beta-D-fructose [e]<=>[c] (r_1568_6_rvs)
   beta-D-fructose [cytoplasm] => beta-D-fructose [extracellular]
   Genes: KLMA_70003

18470. diffusion: beta-D-fructose [e]<=>[c] (r_1568_7_fwd)
   beta-D-fructose [extracellular] => beta-D-fructose [cytoplasm]
   Genes: KLMA_80273

18471. diffusion: beta-D-fructose [e]<=>[c] (r_1568_7_rvs)
   beta-D-fructose [cytoplasm] => beta-D-fructose [extracellular]
   Genes: KLMA_80273

18472. diffusion: beta-D-fructose [e]<=>[c] (r_1568_8_fwd)
   beta-D-fructose [extracellular] => beta-D-fructose [cytoplasm]
   Genes: KLMA_50360

18473. diffusion: beta-D-fructose [e]<=>[c] (r_1568_8_rvs)
   beta-D-fructose [cytoplasm] => beta-D-fructose [extracellular]
   Genes: KLMA_50360

18474. diffusion: beta-D-fructose [e]<=>[c] (r_1568_9_fwd)
   beta-D-fructose [extracellular] => beta-D-fructose [cytoplasm]
   Genes: KLMA_50361

18475. diffusion: beta-D-fructose [e]<=>[c] (r_1568_9_rvs)
   beta-D-fructose [cytoplasm] => beta-D-fructose [extracellular]
   Genes: KLMA_50361

18476. symport: beta-D-glucose, H+ [e]<=>[c] (r_1324_10_fwd)
   H+ [extracellular] + beta-D-glucose [extracellular] => H+ [cytoplasm] + beta-D-glucose [cytoplasm]
   Genes: KLMA_50362

18477. symport: beta-D-glucose, H+ [e]<=>[c] (r_1324_10_rvs)
   H+ [cytoplasm] + beta-D-glucose [cytoplasm] => H+ [extracellular] + beta-D-glucose [extracellular]
   Genes: KLMA_50362

18478. symport: beta-D-glucose, H+ [e]<=>[c] (r_1324_11_fwd)
   H+ [extracellular] + beta-D-glucose [extracellular] => H+ [cytoplasm] + beta-D-glucose [cytoplasm]
   Genes: KLMA_20402

18479. symport: beta-D-glucose, H+ [e]<=>[c] (r_1324_11_rvs)
   H+ [cytoplasm] + beta-D-glucose [cytoplasm] => H+ [extracellular] + beta-D-glucose [extracellular]
   Genes: KLMA_20402

18480. symport: beta-D-glucose, H+ [e]<=>[c] (r_1324_12_fwd)
   H+ [extracellular] + beta-D-glucose [extracellular] => H+ [cytoplasm] + beta-D-glucose [cytoplasm]
   Genes: KLMA_20580

18481. symport: beta-D-glucose, H+ [e]<=>[c] (r_1324_12_rvs)
   H+ [cytoplasm] + beta-D-glucose [cytoplasm] => H+ [extracellular] + beta-D-glucose [extracellular]
   Genes: KLMA_20580

18482. symport: beta-D-glucose, H+ [e]<=>[c] (r_1324_13_fwd)
   H+ [extracellular] + beta-D-glucose [extracellular] => H+ [cytoplasm] + beta-D-glucose [cytoplasm]
   Genes: KLMA_70050

18483. symport: beta-D-glucose, H+ [e]<=>[c] (r_1324_13_rvs)
   H+ [cytoplasm] + beta-D-glucose [cytoplasm] => H+ [extracellular] + beta-D-glucose [extracellular]
   Genes: KLMA_70050

18484. symport: beta-D-glucose, H+ [e]<=>[c] (r_1324_14_fwd)
   H+ [extracellular] + beta-D-glucose [extracellular] => H+ [cytoplasm] + beta-D-glucose [cytoplasm]
   Genes: KLMA_20830

18485. symport: beta-D-glucose, H+ [e]<=>[c] (r_1324_14_rvs)
   H+ [cytoplasm] + beta-D-glucose [cytoplasm] => H+ [extracellular] + beta-D-glucose [extracellular]
   Genes: KLMA_20830

18486. symport: beta-D-glucose, H+ [e]<=>[c] (r_1324_15_fwd)
   H+ [extracellular] + beta-D-glucose [extracellular] => H+ [cytoplasm] + beta-D-glucose [cytoplasm]
   Genes: KLMA_30010

18487. symport: beta-D-glucose, H+ [e]<=>[c] (r_1324_15_rvs)
   H+ [cytoplasm] + beta-D-glucose [cytoplasm] => H+ [extracellular] + beta-D-glucose [extracellular]
   Genes: KLMA_30010

18488. symport: beta-D-glucose, H+ [e]<=>[c] (r_1324_16_fwd)
   H+ [extracellular] + beta-D-glucose [extracellular] => H+ [cytoplasm] + beta-D-glucose [cytoplasm]
   Genes: KLMA_30728

18489. symport: beta-D-glucose, H+ [e]<=>[c] (r_1324_16_rvs)
   H+ [cytoplasm] + beta-D-glucose [cytoplasm] => H+ [extracellular] + beta-D-glucose [extracellular]
   Genes: KLMA_30728

18490. symport: beta-D-glucose, H+ [e]<=>[c] (r_1324_17_fwd)
   H+ [extracellular] + beta-D-glucose [extracellular] => H+ [cytoplasm] + beta-D-glucose [cytoplasm]
   Genes: KLMA_80005

18491. symport: beta-D-glucose, H+ [e]<=>[c] (r_1324_17_rvs)
   H+ [cytoplasm] + beta-D-glucose [cytoplasm] => H+ [extracellular] + beta-D-glucose [extracellular]
   Genes: KLMA_80005

18492. symport: beta-D-glucose, H+ [e]<=>[c] (r_1324_18_fwd)
   H+ [extracellular] + beta-D-glucose [extracellular] => H+ [cytoplasm] + beta-D-glucose [cytoplasm]
   Genes: KLMA_20638

18493. symport: beta-D-glucose, H+ [e]<=>[c] (r_1324_18_rvs)
   H+ [cytoplasm] + beta-D-glucose [cytoplasm] => H+ [extracellular] + beta-D-glucose [extracellular]
   Genes: KLMA_20638

18494. symport: beta-D-glucose, H+ [e]<=>[c] (r_1324_19_fwd)
   H+ [extracellular] + beta-D-glucose [extracellular] => H+ [cytoplasm] + beta-D-glucose [cytoplasm]
   Genes: KLMA_50363

18495. symport: beta-D-glucose, H+ [e]<=>[c] (r_1324_19_rvs)
   H+ [cytoplasm] + beta-D-glucose [cytoplasm] => H+ [extracellular] + beta-D-glucose [extracellular]
   Genes: KLMA_50363

18496. symport: beta-D-glucose, H+ [e]<=>[c] (r_1324_1_fwd)
   H+ [extracellular] + beta-D-glucose [extracellular] => H+ [cytoplasm] + beta-D-glucose [cytoplasm]
   Genes: KLMA_10545

18497. symport: beta-D-glucose, H+ [e]<=>[c] (r_1324_1_rvs)
   H+ [cytoplasm] + beta-D-glucose [cytoplasm] => H+ [extracellular] + beta-D-glucose [extracellular]
   Genes: KLMA_10545

18498. symport: beta-D-glucose, H+ [e]<=>[c] (r_1324_20_fwd)
   H+ [extracellular] + beta-D-glucose [extracellular] => H+ [cytoplasm] + beta-D-glucose [cytoplasm]
   Genes: KLMA_50364